AGORA2 Streptococcus pneumoniae 7533 05: Nucleotide salvage pathway
Organism: Streptococcus pneumoniae 7533 05
4 reactions and 4 genes.

1. Adenine Phosphoribosyltransferase (ADPT), EC 2.4.2.7, 2.4.2.8
   Adenine + 5-Phospho-alpha-D-ribose 1-diphosphate => AMP + Diphosphate  (cytosol)
   Genes: CN20_RS10445
   Rhea 16612; KEGG R00190; MetaNetX MNXR95482

2. Guanine Phosphoribosyltransferase (GUAPRT), EC 2.4.2.22, 2.4.2.7, 2.4.2.8
   Guanine + 5-Phospho-alpha-D-ribose 1-diphosphate => GMP + Diphosphate  (cytosol)
   Genes: CN20_RS03635
   Rhea 25427; KEGG R01229; MetaNetX MNXR100409

3. Hypoxanthine Phosphoribosyltransferase (Hypoxanthine) (HXPRT), EC 2.4.2.8
   Hypoxanthine + 5-Phospho-alpha-D-ribose 1-diphosphate => IMP + Diphosphate  (cytosol)
   Genes: CN20_RS03635
   Rhea 17976; KEGG R01132; MetaNetX MNXR100752

4. uracil phosphoribosyltransferase (UPPRT), EC 2.4.2.9
   5-Phospho-alpha-D-ribose 1-diphosphate + uracil => Diphosphate + UMP  (cytosol)
   Genes: (CN20_RS06885 or CN20_RS09275) and CN20_RS09275
   KEGG R00966; MetaNetX MNXR105142